Cardiolipin Biosynthesis CL(8:0/i-12:0/15:0/a-15:0) (PW379973)

Organism: Homo sapiens
Category: Metabolic

Description:
Cardiolipin (CL) is an important component of the inner mitochondrial membrane where it constitutes about 20% of the total lipid composition. It is essential for the optimal function of numerous enzymes that are involved in mitochondrial energy metabolism (Wikipedia). Cardiolipin biosynthesis occurs mainly in the mitochondria, but there also exists an alternative synthesis route for CDP-diacylglycerol that takes place in the endoplasmic reticulum. This second route may supplement this pathway. All membrane-localized enzymes are coloured dark green in the image. First, dihydroxyacetone phosphate (or glycerone phosphate) from glycolysis is used by the cytosolic enzyme glycerol-3-phosphate dehydrogenase [NAD(+)] to synthesize sn-glycerol 3-phosphate. Second, the mitochondrial outer membrane enzyme glycerol-3-phosphate acyltransferase esterifies an acyl-group to the sn-1 position of sn-glycerol 3-phosphate to form 1-acyl-sn-glycerol 3-phosphate (lysophosphatidic acid or LPA). Third, the enzyme 1-acyl-sn-glycerol-3-phosphate acyltransferase converts LPA into phosphatidic acid (PA or 1,2-diacyl-sn-glycerol 3-phosphate) by esterifying an acyl-group to the sn-2 position of the glycerol backbone. PA is then transferred to the inner mitochondrial membrane to continue cardiolipin synthesis. Fourth, magnesium-dependent phosphatidate cytidylyltransferase catalyzes the conversion of PA into CDP-diacylglycerol. Fifth, CDP-diacylglycerol--glycerol-3-phosphate 3-phosphatidyltransferase synthesizes phosphatidylglycerophosphate (PGP). Sixth, phosphatidylglycerophosphatase and protein-tyrosine phosphatase dephosphorylates PGP to form phosphatidylglycerol (PG). Last, cardiolipin synthase catalyzes the synthesis of cardiolipin by transferring a phosphatidyl group from a second CDP-diacylglycerol to PG. It requires a divalent metal cation cofactor.

Reactions among these elements:
1. Dihydroxyacetone phosphate + NADH => Glycerol 3-phosphate + NAD; enzyme: Glycerol-3-phosphate dehydrogenase [NAD(+)], cytoplasmic (GPD1)
2. Octanoyl-CoA + Glycerol 3-phosphate => Coenzyme A + LysoPA(8:0/0:0); enzyme: Glycerol-3-phosphate acyltransferase (GPAM)
3. LysoPA(8:0/0:0) + Isododecanoyl-CoA => Coenzyme A + PA(8:0/i-12:0); enzyme: 1-Acyl-sn-glycerol-3-phosphate acyltransferase epsilon

Proteins:
Glycerol-3-phosphate dehydrogenase [NAD(+)], cytoplasmic (GPD1, P21695); 1-Acyl-sn-glycerol-3-phosphate acyltransferase epsilon (AGPAT5, Q9NUQ2); Phosphatidate cytidylyltransferase 2 (CDS2, O95674); CDP-diacylglycerol--glycerol-3-phosphate 3-phosphatidyltransferase, mitochondrial (PGS1, Q32NB8); Phosphatidylglycerophosphatase and protein-tyrosine phosphatase 1 (PTPMT1, Q8WUK0); Cardiolipin synthase (CRLS1, Q9UJA2); Glycerol-3-phosphate acyltransferase

Genes in the diagram:
GPAM

Metabolites:
Coenzyme A; Cytidine monophosphate; Cytidine triphosphate; Dihydroxyacetone phosphate; Glycerol 3-phosphate; Hydrogen Ion; Isododecanoyl-CoA; LysoPA(8:0/0:0); NAD; NADH; Octanoyl-CoA; PA(8:0/i-12:0); PG(16:0/16:0); Phosphate; Pyrophosphate; Water

References:
PMID 16678169, PMID 21173190, PMID 22409430, PMID 16460752